KBase model GCF_000970305.1, a genome-scale metabolic model of Methanosarcina barkeri 3: subsystems with one or two reactions
The model file names no subsystems; reactions are grouped by the subsystem or pathway that their identifiers have in BiGG, VMH, KEGG or MetaCyc, so a group may be only a fragment of its pathway.

- H2O + Isochorismate → Pyruvate + 2,3-Dihydroxy-2,3-dihydrobenzoate in the cytosol. Isochorismate pyruvate-hydrolase (EC 3.3.2.1), encoded by MSBR3_RS05295.
- Isochorismate → Pyruvate + SALC in the cytosol. isochorismate pyruvate-lyase (salicylate-forming) (EC 4.2.99.21), encoded by splB.
Subsystem: Biosynthesis of siderophore group nonribosomal peptides

- H2O + PPi → 2 Phosphate + H+ in the cytosol. diphosphate phosphohydrolase (EC 3.6.1.1), encoded by MSBR3_RS07560 and MSBR3_RS09760 and MSBR3_RS01235.
Subsystem: (aminomethyl)phosphonate degradation

- L-Proline [extracellular space] + Na+ [extracellular space] ⇌ L-Proline [cytosol] + Na+ [cytosol]. Na+/Proline-L symporter, encoded by MSBR3_RS07515.
- Ca2+ [cytosol] + H+ [extracellular space] ⇌ Ca2+ [extracellular space] + H+ [cytosol]. calcium transport in/out via proton antiporter (EC 2.A.19.-.-), encoded by cax.
Subsystem: Transport, extracellular

- H2S2O3 + O-Acetyl-L-serine + trdrd → Acetate + H+ + Sulfite + L-Cysteine + trdox in the cytosol. O3-acetyl-L-serine:thiosulfate 2-amino-2-carboxyethyltransferase (reducing, L-cysteine-forming) (EC 2.5.1.47, 2.5.1.49), encoded by cysK.
Subsystem: Cysteine Metabolism

- ATP + Acetate ⇌ ADP + Acetylphosphate in the cytosol. ATP:acetate phosphotransferase (EC 2.7.2.1, 2.7.2.15), encoded by MSBR3_RS13695.
- Phosphate + Acetyl-CoA ⇌ CoA + Acetylphosphate in the cytosol. acetyl-CoA:phosphate acetyltransferase (EC 2.3.1.8), encoded by pta.
Subsystem: Taurine and hypotaurine metabolism

- H2O [cytosol] → H2O [extracellular space]. H2Ot5, no gene assigned.
- L-Lysine [cytosol] + H+ [extracellular space] ⇌ L-Lysine [extracellular space] + H+ [cytosol]. L-lysine transport out via proton antiport reversible, encoded by MSBR3_RS02325 and MSBR3_RS10950.
Subsystem: Transport, Vacuolar

- S-Dihydroorotate + Menaquinone 8 → Orotate + Menaquinol 8 in the cytosol. dihydroorotic acid (menaquinone-8) (EC 1.3.3.1), encoded by MSBR3_RS10795 and MSBR3_RS10800.
Subsystem: Purine and Pyrimidine Biosynthesis

- ATP + NH3 + Undecaprenyl-diphospho-N-acetylmuramoyl-(N-acetylglucosamine)-L-alanyl-D-glutamyl-L-lysyl-D-alanyl-D-alanine → ADP + Phosphate + H+ + Undecaprenyl-diphospho-N-acetylmuramoyl-(N-acetylglucosamine)-L-alanyl-D-glutaminyl-L-lysyl-D-alanyl-D-alanine in the cytosol. Undecaprenyl-diphospho-N-acetylmuramoyl-(N-acetylglucosamine)- (EC 6.3.1.2), encoded by MSBR3_RS05740 and glnA.
Subsystem: Peptidoglycan Metabolism

- H2O + Acetyl-CoA + Acetoacetyl-CoA → CoA + H+ + HMG-CoA in the cytosol. acetyl-CoA:acetoacetyl-CoA C-acetyltransferase (thioester-hydrolysing, carboxymethyl-forming) (EC 2.3.3.10, 4.1.3.5), encoded by MSBR3_RS16530.
Subsystem: Synthesis and degradation of ketone bodies

- UTP + Glucose-1-phosphate ⇌ PPi + UDP-glucose in the cytosol. UTP:alpha-D-glucose-1-phosphate uridylyltransferase (EC 2.7.7.9), encoded by galU and galU.
Subsystem: Pentose and glucuronate interconversions

- Fumarate + 2-Methylnaphthalene → Naphthyl-2-methyl-succinic acid in the cytosol. rxn04712 (EC 4.1.99.-), encoded by splB.
Subsystem: Naphthalene degradation

- 2 H+ + 2 O2- → O2 + H2O2 in the cytosol. Superoxide:superoxide oxidoreductase (EC 1.15.1.1), encoded by MSBR3_RS05845.
Subsystem: superoxide radicals degradation

- H2O + GTP → Formate + H+ + 7,8-Dihydroneopterin 3'-triphosphate in the cytosol. GTP 7,8-8,9-dihydrolase (EC 3.5.4.16), encoded by mptA.
- 1-4-Dihydroxy-2-naphthoate + Farnesylfarnesylgeraniol → CO2 + PPi + 2-Demethylmenaquinol 8 in the cytosol. 1,4-dihydroxy-2-naphthoate octaprenyltransferase (EC 2.5.1.74), no gene assigned.
Subsystem: superpathway of chorismate metabolism

- 2-Oxo-6-aminocaproate → H2O + H+ + delta1-Piperideine-2-carboxylate in the cytosol. 6-Amino-2-oxohexanoate cyclation, no gene assigned.
Subsystem: Lysine degradation

- H+ + H2CO3 ⇌ H2O + CO2 in the cytosol. carbonate hydro-lyase (carbon-dioxide-forming) (EC 4.2.1.1), encoded by MSBR3_RS02960.
- 16 H2O + 16 ATP + N2 + 8 Reducedferredoxin ⇌ 16 ADP + 16 Phosphate + 2 NH3 + 6 H+ + 8 Oxidizedferredoxin + H2 in the cytosol. reduced ferredoxin:dinitrogen oxidoreductase (ATP-hydrolysing) (EC 1.18.6.1), encoded by vnfG or vnfD or anfG or (nifH and nifH) or nifD or nifK or nifH or anfD or anfK or vnfK.
Subsystem: Nitrogen metabolism

- UDP-glucose ⇌ UDP-galactose in the cytosol. UDPglucose 4-epimerase (EC 5.1.3.2), encoded by MSBR3_RS17905 and MSBR3_RS06355 and MSBR3_RS08775 and MSBR3_RS18010 and MSBR3_RS08665.
- UTP + D-Galactose 1-phosphate ⇌ PPi + UDP-galactose in the cytosol. UTP:alpha-D-galactose-1-phosphate uridylyltransferase (EC 2.7.7.10), encoded by MSBR3_RS15140.
Subsystem: Galactose metabolism

- NADH [cytosol] + 4.5 H+ [cytosol] + Ubiquinone-8 [cytosol] ⇌ NAD [cytosol] + 3.5 H+ [extracellular space] + Ubiquinol-8 [cytosol]. NADH dehydrogenase (ubiquinone-8 & 3.5 protons) (EC 1.6.5.3), encoded by MSBR3_RS03020 or (fpoB and fpoH and fpoN and fpoD and fpoK and fpoL and fpoM and MSBR3_RS07005).
Subsystem: Oxidoreduction of electron transfer metabolites

- beta-D-Glucose 1-phosphate ⇌ beta-D-Glucose 6-phosphate in the cytosol. beta-D-Glucose 1-phosphate 1,6-phosphomutase (EC 5.4.2.6), encoded by MSBR3_RS14585 and MSBR3_RS11280.
Subsystem: Starch and sucrose metabolism

- Isopentenyldiphosphate + Farnesyldiphosphate → PPi + H+ + trans,trans,cis-Geranylgeranyl diphosphate in the cytosol. Farnesyl diphosphate:Isopentenyl diphosphate farnesyl cistransferase (EC 2.5.1.-), encoded by MSBR3_RS05885 and MSBR3_RS17660.
Subsystem: rubber biosynthesis

- H2O + Cys-Gly ⇌ Glycine + L-Cysteine in the cytosol. L-cysteinylglycine dipeptidase (EC 3.4.11.1, 3.4.11.2, 3.4.11.23), encoded by map or MSBR3_RS13365 or (MSBR3_RS03565 and MSBR3_RS05395).
- L-Glutamate + Cys-Gly → H2O + GSH in the cytosol. glutathione gamma-glutamylaminopeptidase (EC 2.3.2.2, 3.4.19.13), no gene assigned.
Subsystem: Glutathione metabolism

- S-Adenosyl-L-methionine + UroporphyrinogenIII ⇌ S-Adenosyl-homocysteine + H+ + Precorrin 1 in the cytosol. S-adenosyl-L-methionine:uroporphyrinogen-III C-methyltransferase (EC 2.1.1.107), encoded by cobA.
- S-Adenosyl-L-methionine + Precorrin 1 ⇌ S-Adenosyl-homocysteine + Precorrin 2 in the cytosol. S-adenosyl-L-methionine:precorrin-1 C-methyltransferase (EC 2.1.1.107), encoded by cobA.
Subsystem: adenosylcobalamin biosynthesis II (aerobic)

- ATP + CoA + Acetoacetate → PPi + AMP + H+ + Acetoacetyl-CoA in the cytosol. Acetoacetate:CoA ligase (AMP-forming) (EC 6.2.1.16), encoded by MSBR3_RS14995 and MSBR3_RS06535.
Subsystem: Butanoate metabolism

- NADH + H+ + Ubiquinone-8 → NAD + Ubiquinol-8 in the cytosol. dihydronicotinamide adenine dinucleotide-coenzyme Q reductase (EC 1.6.5.2, 1.6.5.3, 1.6.5.9), encoded by MSBR3_RS09315.
Subsystem: aerobic respiration I (cytochrome c)

- H+ + 4-Carboxymuconolactone → CO2 + 3-oxoadipate-enol-lactone in the cytosol. 4-Carboxymuconolactone carboxy-lyase (EC 4.1.1.44), encoded by MSBR3_RS00800 and MSBR3_RS04100 and MSBR3_RS02565 and MSBR3_RS00615 and MSBR3_RS16380 and MSBR3_RS15240.
Subsystem: Benzoate degradation

- Acetyl-CoA + Butyryl-CoA ⇌ CoA + 3-Oxohexanoyl-CoA in the cytosol. butanoyl-CoA:acetyl-CoA C-butanoyltransferase (EC 2.3.1.16, 2.3.1.9), encoded by MSBR3_RS16525.
Subsystem: Fatty acid elongation

- H+ + Indolepyruvate → CO2 + Indoleacetaldehyde in the cytosol. 3-(indol-3-yl)pyruvate carboxy-lyase [(2-indol-3-yl)acetaldehyde-forming] (EC 4.1.1.43, 4.1.1.74), encoded by MSBR3_RS11045.
Subsystem: Tryptophan metabolism

- ATP + CoA + ocdca ⇌ PPi + AMP + H+ + strcoa in the cytosol. acyl-coenzyme A ligase (EC 6.2.1.3), encoded by MSBR3_RS14995 and MSBR3_RS06535.
- ATP + CoA + Myristic acid → PPi + AMP + H+ + Myristoyl-CoA in the cytosol. acyl-coenzyme A ligase (EC 6.2.1.3), encoded by MSBR3_RS14995 and MSBR3_RS06535.
Subsystem: long-chain fatty acid activation

- CO2 + H+ + Succinyl-CoA + Reducedferredoxin ⇌ CoA + 2-Oxoglutarate + Oxidizedferredoxin in the cytosol. 2-oxoglutarate synthase (rev) (EC 1.2.7.3), encoded by MSBR3_RS06170 or MSBR3_RS06165.
Subsystem: Central Metabolism

- H+ [extracellular space] + K+ [cytosol] ⇌ H+ [cytosol] + K+ [extracellular space]. potassium transport out via proton antiport (EC 2.A.37.-.-), encoded by (MSBR3_RS07135 and MSBR3_RS07090) or (trkA and trkA and MSBR3_RS04000).
Subsystem: Channel-type facilitator

- AMP + Triphosphate ⇌ ADP + PPi in the cytosol. adenylate kinase (Inorganic triphosphate), encoded by MSBR3_RS14015.
Subsystem: Nucleotide Metabolism

- Arsenite [cytosol] ⇌ Arsenite [extracellular space]. arsenite transporter via uniport, encoded by MSBR3_RS16670.
Subsystem: arsenic detoxification (mammals)

- H2O + 4-Nitrophenyl phosphate → Phosphate + PNP in the cytosol. 4-Nitrophenyl phosphate phosphohydrolase (EC 3.1.3.1, 3.1.3.2, 3.1.3.41), encoded by MSBR3_RS17415.
Subsystem: Aminobenzoate degradation

- S-Dihydroorotate + Ubiquinone-8 → Orotate + Ubiquinol-8 in the cytosol. (S)-dihydroorotate:quinone oxidoreductase (EC 1.3.3.1, 1.3.5.2), encoded by MSBR3_RS10795 and MSBR3_RS10800.
Subsystem: superpathway of histidine, purine, and pyrimidine biosynthesis

- K+ [extracellular space] ⇌ K+ [cytosol]. Potassium uptake (EC 1.A.1.-.-), encoded by MSBR3_RS03075.
Subsystem: Transport, Outer Membrane Porin

- Pyruvate + H+ ⇌ CO2 + Acetaldehyde in the cytosol. pyruvate carboxy-lyase (acetaldehyde-forming) (EC 4.1.1.1), encoded by MSBR3_RS11045.
Subsystem: pyruvate fermentation to ethanol II

- S-Adenosyl-L-methionine + trans-Aconitate ⇌ S-Adenosyl-homocysteine + (E)-3-(Methoxycarbonyl)pent-2-enedioate in the cytosol. S-adenosyl-L-methionine:(E)-prop-1-ene-1,2,3-tricarboxylate 2'-O-methyltransferase (EC 2.1.1.144), encoded by MSBR3_RS11370.
Subsystem: Alternate Carbon

- ATP + CoA + octadecenoate → PPi + AMP + Octadecenoyl-CoA in the cytosol. fatty-acid--CoA ligase (octadecenoate), encoded by MSBR3_RS14995 and MSBR3_RS06535.
Subsystem: Fatty acid activation

- 2-Oxoglutarate + L-Phenylalanine ⇌ L-Glutamate + Phenylpyruvate in the cytosol. L-Phenylalanine:2-oxoglutarate aminotransferase (EC 2.6.1.1, 2.6.1.5, 2.6.1.57), encoded by MSBR3_RS03355 or hisC.
Subsystem: Phenylalanine metabolism

- 3 H+ + kdo2-lipid a + ADP-L-glycero-D-manno-heptose → ADP + heptosyl-kdo2-lipidA in the cytosol. heptosyltransferase I (LPS core synthesis) (EC 2.4.-.-), no gene assigned.
- ADP-L-glycero-D-manno-heptose + heptosyl-kdo2-lipidA → ADP + heptosyl-heptosyl-kdo2-lipidA in the cytosol. heptosyltransferase II (LPS core synthesis) (EC 2.-.-.-), no gene assigned.
Subsystem: Lipid A-core biosynthesis (E. coli K-12)

- H2O + NADP + Formaldehyde + XAN → NADPH + O2 + H+ + 1-Methylxanthine in the cytosol. rxn07760 (EC 1.13.12.-), no gene assigned.
- H2O + NADP + Formaldehyde + 1-Methylxanthine → NADPH + O2 + H+ + Theophylline in the cytosol. rxn07766 (EC 1.13.12.-), no gene assigned.
Subsystem: Caffeine metabolism

- Isopentenyldiphosphate + all-trans-Hexaprenyl diphosphate → PPi + H+ + all-trans-Heptaprenyl diphosphate in the cytosol. trans-hexaprenyltranstransferase (EC 2.5.1.-, 2.5.1.30), no gene assigned.
Subsystem: Teichoic acid biosynthesis

- Glycerol-3-phosphate + strcoa → CoA + 1-octadecanoyl-sn-glycerol 3-phosphate in the cytosol. acyl-CoA:sn-glycerol-3-phosphate 1-O-acyltransferase (EC 2.3.1.15), no gene assigned.
Subsystem: superpathway of phospholipid biosynthesis I (bacteria)

- H2O + Homocysteine → NH3 + H+ + 2-Oxobutyrate + H2S in the cytosol. L-homocysteine hydrogen-sulfide-lyase (deaminating; 2-oxobutanoate-forming) (EC 4.4.1.2), no gene assigned.
Subsystem: Sulfur metabolism

- NAD + CoA + 3MOP → NADH + CO2 + 2-Methylbutyryl-CoA in the cytosol. (S)-3-methyl-2-oxopentanoate:NAD+ 2-oxidoreductase (CoA-methylbutanoylating) (EC 1.2.1.-, 1.2.1.25), no gene assigned.
Subsystem: L-isoleucine degradation I

- 2 H2O + NADP + Octadecenoyl-CoA → NADPH + O2 + 2 H+ + strcoa in the cytosol. stearoyl-CoA desaturase (n-C18:0CoA -> n-C18:1CoA), no gene assigned.
Subsystem: Fatty Acid Metabolism

- NAD + CoA + 4MOP → NADH + CO2 + Isovaleryl-CoA in the cytosol. 4-methyl-2-oxopentanoate:NAD+ oxidoreductase (CoA-mehtylpropanoylating) (EC 1.2.1.25), no gene assigned.
Subsystem: L-leucine degradation I

- 2 Phosphate + 3 H+ + UMP → 2 H2O + UTP in the cytosol. ATP diphosphohydrolase (phosphate-forming) (EC 3.6.1.5), no gene assigned.
Subsystem: UTP and CTP dephosphorylation II

- ACP + tetradecenoate → H2O + Tetradecenoyl-ACP in the cytosol. fatty-acyl-ACP hydrolase (EC 3.1.2.14), no gene assigned.
Subsystem: Cell Envelope Biosynthesis

- 2 H2O + Formaldehyde → H2O2 + Methanol in the cytosol. methanol:hydrogen-peroxide oxidoreductase (EC 1.11.1.21, 1.11.1.6, 1.11.1.7), no gene assigned.
Subsystem: Redox Metabolism

- L-Alanine → D-Alanine in the cytosol. alanine racemase (EC 5.1.1.1), no gene assigned.
- ATP + 2 D-Alanine → ADP + Phosphate + H+ + Ala-Ala in the cytosol. D-AlanineD-Alanine ligase (ADP-forming) (EC 6.3.2.4), no gene assigned.
Subsystem: D-Alanine metabolism

- NAD + 2-Isopropylmalate → NADH + CO2 + 4MOP in the cytosol. 3-isopropylmalate dehydrogenase, no gene assigned.
Subsystem: Valine, leucine, and isoleucine metabolism

- H2O + NADP + p-Hydroxybenzaldehyde → NADPH + 2 H+ + 4-Hydroxybenzoate in the cytosol. 4-Hydroxybenzaldehyde:NADP+ oxidoreductase (EC 1.2.1.7), no gene assigned.
Subsystem: Toluene degradation

- NADPH + NH3 + 2 H+ + tetrahydrodipicolinate → NADP + meso-2,6-Diaminopimelate in the cytosol. diaminopimelate dehydrogenase, no gene assigned.
Subsystem: Threonine and Lysine Metabolism

- Pyruvate + L-Aspartate4-semialdehyde → 2 H2O + H+ + Dihydrodipicolinate in the cytosol. L-Aspartate-4-semialdehyde hydro-lyase (adding pyruvate and cyclizing) (EC 4.2.1.52), no gene assigned.
Subsystem: L-lysine biosynthesis I

- 4-Oxobutanoate + Isochorismate → Pyruvate + SHCHC in the cytosol. 2-succinyl-6-hydroxy-2,4-cyclohexadiene-1-carboxylate synthase, no gene assigned.
Subsystem: Cofactor Metabolism

- Phosphate + D-fructose-6-phosphate → H2O + Acetylphosphate + D-Erythrose4-phosphate in the cytosol. D-fructose-6-phosphate D-erythrose-4-phosphate-lyase (adding phosphate; acetyl-phosphate-forming) (EC 4.1.2.22), no gene assigned.
Subsystem: Carbon fixation in photosynthetic organisms

- 8 H2O + 16 NADP + 7 CO2 + 7 ACP + Octadecanoyl-ACP → 16 NADPH + 15 H+ + Acetoacetyl-ACP + 7 Malonyl-acyl-carrierprotein- in the cytosol. Fatty acid biosynthesis (n-C18:0), no gene assigned.
Subsystem: Fatty acid synthesis

- D-Ribulose5-phosphate → D-Arabinose5-phosphate in the cytosol. D-arabinose-5-phosphate aldose-ketose-isomerase (EC 5.3.1.13), no gene assigned.
Subsystem: superpathway of (Kdo)2-lipid A biosynthesis